iJO1366 (dn8-bit/Muacc): Folate Metabolism
Organism: Escherichia coli str. K-12 substr. MG1655
9 reactions and 10 genes.

reaction | equation | compartment | EC | gene rule | PMID
Glycolaldehyde dehydrogenase | NAD+ + H2O + Glycolaldehyde → 2 H+ + NADH + Glycolate | cytoplasm | 1.2.1.21 | aldA | -
Glycine Cleavage System | NAD+ + 5,6,7,8-Tetrahydrofolate + Glycine → Ammonium + NADH + CO2 + 5,10-Methylenetetrahydrofolate | cytoplasm | 1.4.4.2, 1.8.1.4, 2.1.2.10 | ((gcvH and gcvP) and gcvT) and lpd | -
5,10-methylenetetrahydrofolate reductase (NADH) | 2 H+ + NADH + 5,10-Methylenetetrahydrofolate → NAD+ + 5-Methyltetrahydrofolate | cytoplasm | 1.5.1.20 | metF | -
methylenetetrahydrofolate dehydrogenase (NADP) | NADP+ + 5,10-Methylenetetrahydrofolate ⇌ 5,10-Methenyltetrahydrofolate + NADPH | cytoplasm | 1.5.1.5 | folD | -
Tetrahydrofolate aminomethyltransferase | 5,10-Methenyltetrahydrofolate + H2O → 5-Formyltetrahydrofolate + H+ | cytoplasm | 2.1.2.10 | glyA | -
Aminomethyltransferase | 5-Formyltetrahydrofolate + H+ → 5,10-Methenyltetrahydrofolate + H2O | cytoplasm | 2.1.2.10 | fau | -
methenyltetrahydrofolate cyclohydrolase | 5,10-Methenyltetrahydrofolate + H2O ⇌ 10-Formyltetrahydrofolate + H+ | cytoplasm | 3.5.4.9 | folD | -
formyltetrahydrofolate deformylase | 10-Formyltetrahydrofolate + H2O → H+ + Formate + 5,6,7,8-Tetrahydrofolate | cytoplasm | 3.5.1.10 | purU | -
formate-tetrahydrofolate ligase | ATP + Formate + 5,6,7,8-Tetrahydrofolate → 10-Formyltetrahydrofolate + Phosphate + ADP | cytoplasm | 6.3.4.3 | - | -

Genes: gcvH, gcvP, gcvT, lpd, glyA, purU, metF, fau, aldA, folD